Pyruvate Metabolism in Mus musculus
Subsystem of all_models_refined (auz107/DS_Lab), a genome-scale metabolic model of Mus musculus. It holds 27 reactions and 32 genes.

- Acetyl-CoA + H2O → Acetate + CoA + H+ in the cytosol. ACOAHi, encoded by Acot12.
- Acetone + H+ + NADPH + O2 → Acetol cytosol + H2O + NADP+ in the cytosol. Acetone monooxygenase, encoded by Cyp2e1.
- Acetol cytosol + H+ + NADPH + O2 → 2 H2O + Methylglyoxal + NADP+ in the cytosol. Acetol monooxygenase, encoded by Cyp2e1.
- H+ + Methylglyoxal + NADPH → Acetol cytosol + NADP+ in the cytosol. Aldose reductase (methylglyoxal) (EC 1.1.1, 1.1.1.-), encoded by (Akr1a1) or (Akr7a5) or (Akr1a1) or (Akr1b1).
- Acetol cytosol + H+ + NADPH → (S)-Propane-1,2-diol + NADP+ in the cytosol. Aldose reductase (acetol), encoded by (Akr1a1) or (Akr7a5) or (Akr1a1) or (Akr1b1).
- D-Lactaldehyde + NADP+ ⇌ H+ + Methylglyoxal + NADPH in the cytosol. D-lactaldehyde dehydrogenase, encoded by Grhpr.
- H+ + Methylglyoxal + NADPH → D-Lactaldehyde + NADP+ in the cytosol. D-Lactaldehyde:NADP+ 1-oxidoreductase, encoded by (Akr1a1) or (Akr7a5) or (Akr1a1) or (Akr1b1).
- Reduced glutathione + D-Lactaldehyde + NAD+ ⇌ H+ + (R)-S-Lactoylglutathione + NADH in the cytosol. D-Lactaldehyde NAD+ oxidoreductase (glutathione-formylating), encoded by Adh5.
- H2O + (R)-S-Lactoylglutathione → Reduced glutathione + H+ + D-Lactate in the cytosol. Hydroxyacylglutathione hydrolase (EC 3.1.2.6), encoded by (Hagh) or (Haghl) or (Haghl).
- Reduced glutathione + Methylglyoxal → (R)-S-Lactoylglutathione in the cytosol. Lactoylglutathione lyase (EC 4.4.1.5), encoded by Glo1.
- D-Lactate + NAD+ ⇌ H+ + NADH + Pyruvate in the cytosol. D-lactate dehydrogenase (EC 1.1.1.28), encoded by (Ldhd) or (Ldhd).
- H2O + D-Lactaldehyde + NAD+ → 2 H+ + D-Lactate + NADH in the cytosol. Lactaldehyde dehydrogenase (EC 1.2.1.23, 1.2.1.3), encoded by (Aldh3a1) or (Aldh9a1) or (Aldh1a2) or (Aldh3a2) or (222) or (Aldh1a2) or (Aldh3b1) or (Aldh1a1) or (Aldh1a2) or (Aldh7a1) or (Aldh1a3).
- H+ + D-Lactaldehyde + NADH → (R)-Propane-1,2-diol + NAD+ in the cytosol. PPDOx, encoded by Akr7a5.
- H+ + D-Lactaldehyde + NADPH → (R)-Propane-1,2-diol + NADP+ in the cytosol. Propane-1,2-diol:NADP+ 1-oxidoreductase (EC 1.1.1), encoded by (Akr7a5) or (Akr1b1) or (Akr1a1) or (Akr1a1).
- H+ + Methylglyoxal + NADH → D-Lactaldehyde + NAD+ in the cytosol. D-Lactaldehyde:NAD+ 1-oxidoreductase (EC 1.1.1.78, 1.1.1.79), encoded by Akr7a5.
- H2O + (R)-S-Lactoylglutathione → Reduced glutathione + H+ + D-Lactate in the mitochondrion. Hydroxyacylglutathione hydrolase  mitochondrial (EC 3.1.2.6), encoded by Hagh.
- H2O + L-Lactaldehyde + NAD+ → 2 H+ + L-Lactate + NADH in the cytosol. Lactaldehyde dehydrogenase (EC 1.2.1.22), encoded by (Aldh3a1) or (Aldh9a1) or (Aldh1a2) or (Aldh3a2) or (222) or (Aldh1a2) or (Aldh3b1) or (Aldh1a1) or (Aldh1a2) or (Aldh7a1) or (Aldh1a3).
- L-Lactate [cytosol] + 2 Ferricytochrome c [mitochondrion] → 2 H+ [cytosol] + Pyruvate [cytosol] + 2 Ferrocytochrome C [mitochondrion]. L__LACDcm, encoded by Gm6685.
- H2O + D-Lactaldehyde + NAD+ → 2 H+ + D-Lactate + NADH in the mitochondrion. Lactaldehyde dehydrogenase, mitochondrial (EC 1.2.1.23, 1.2.1.3), encoded by (Aldh6a1) or (Aldh5a1) or (Aldh4a1) or (Aldh18a1) or (Aldh2) or (Aldh5a1) or (Aldh1b1) or (Aldh4a1).
- H2O + L-Lactaldehyde + NAD+ → 2 H+ + L-Lactate + NADH in the mitochondrion. LCADim, encoded by (Aldh6a1) or (Aldh5a1) or (Aldh4a1) or (Aldh18a1) or (Aldh2) or (Aldh5a1) or (Aldh1b1) or (Aldh4a1).
- L-Lactate + NAD+ ⇌ H+ + NADH + Pyruvate in the mitochondrion. L-lactate dehydrogenase, mitochondria (EC 1.1.1.27), encoded by Ldha.
- ATP C10H12N5O13P3 + Bicarbonate + Pyruvate → ADP C10H12N5O10P2 + H+ + Oxaloacetate + Phosphate in the mitochondrion. Pyruvate carboxylase (EC 6.4.1.1), encoded by (Pcx) or (Pcx).
- L-Malate + NAD+ → CO2 + NADH + Pyruvate in the mitochondrion. Malic enzyme  NAD   mitochondrial (EC 1.1.1.38, 1.1.1.39), encoded by Me2.
- L-Malate + NADP+ → CO2 + NADPH + Pyruvate in the cytosol. Malic enzyme (NADP) (EC 1.1.1.40), encoded by Me1.
- L-Malate + NADP+ → CO2 + NADPH + Pyruvate in the mitochondrion. Malic enzyme  NADP   mitochondrial (EC 1.1.1.40), encoded by (Me2) or (Me3).
- Dihydroxyacetone phosphate → Methylglyoxal + Phosphate in the cytosol. Methylglyoxal synthase (EC 4.2.3.3), no gene assigned.
- Glyceraldehyde 3-phosphate → Methylglyoxal + Phosphate in the cytosol. Methyglyoxylate synthase 2 (from g3p), no gene assigned.